AGORA2 Escherichia coli BCE034 MS 14: Others
Organism: Escherichia coli BCE034 MS 14
6 reactions and 8 genes.

1. Carnityl-CoA dehydratse (CRNCDH), EC 4.2.1.149
   L-Carnitinyl-CoA ⇌ crotonobetainyl-CoA + H2O  (cytosol)
   Genes: ECBCE034MS14_RS23570 or WP_000004397.1
   MetaNetX MNXR20191

2. 2,3-dihydroxybenzoate adenylate synthase (DHBS), EC 2.7.7.58
   2,3-Dihydroxybenzoate + ATP + H+ → (2,3-Dihydroxybenzoyl)adenylate + Diphosphate  (cytosol)
   Genes: ECBCE034MS14_RS20865
   MetaNetX MNXR1543

3. Protein arginine iminohydrolase (PARGIH)
   L-Arginyl-Protein + H2O + H+ ⇌ Ammonium + Protein L-citrulline  (cytosol)
   Genes: ECBCE034MS14_RS21190

4. NADPH protein-disulfide oxidoreductase (PRODTHLOX)
   NADP+ + Protein dithiol ⇌ H+ + NADPH + Protein disulfide  (cytosol)
   Genes: ECBCE034MS14_RS01525
   MetaNetX MNXR7442

5. triphosphoribosyl-dephospho-CoA synthase (TPRDPCOAS)
   ATP + Dephospho-CoA + H+ ⇌ Adenine + 2-(5-triphosphoribosyl)-3-dephospho-CoA  (cytosol)
   Genes: WP_001295473.1 or ECBCE034MS14_RS10680

6. Peptide-methionine thioredoxin-disulfide S-oxidoreductase (TRDOXOX)
   H2O + Peptide-L-methionine + Oxidized thioredoxin ⇌ Peptide-L-methionine (R)-S-oxide + Reduced thioredoxin  (cytosol)
   Genes: ECBCE034MS14_RS13935
   MetaNetX MNXR85179

Genes: ECBCE034MS14_RS23570, WP_000004397.1, ECBCE034MS14_RS20865, ECBCE034MS14_RS21190, ECBCE034MS14_RS01525, WP_001295473.1, ECBCE034MS14_RS10680, ECBCE034MS14_RS13935